One subsystem of AGORA2 Escherichia coli S17, a genome-scale metabolic model of Escherichia coli S17, version 2.01: 16 reactions and 15 genes.

- D-ribulose 5-phosphate(2-) ⇌ D-Arabinose 5-phosphate in the cytosol. arabinose-5-phosphate isomerase (EC 5.3.1.13), encoded by C201_RS07210. MetaNetX MNXR300.
- D-Altronate → 2-Dehydro-3-deoxy-D-gluconate + H2O in the cytosol. altronate hydrolase (EC 4.2.1.7), encoded by C201_RS07730. MetaNetX MNXR686.
- 2-Dehydro-3-deoxy-D-gluconate + ATP → 2-Dehydro-3-deoxy-D-gluconate 6-phosphate + ADP + H+ in the cytosol. 2-dehydro-3-deoxygluconokinase (EC 2.7.1.178, 2.7.1.45), encoded by C201_RS05635.
- L-arabinose ⇌ L-Ribulose in the cytosol. L-arabinose isomerase (EC 5.3.1.4), encoded by C201_RS21485. MetaNetX MNXR5440.
- D-glucuronate ⇌ D-Fructuronate in the cytosol. glucuronate isomerase (D-glucuronate) (EC 5.3.1.12), encoded by C201_RS07725. MetaNetX MNXR2849.
- D-Mannonate + NAD+ ⇌ D-Fructuronate + H+ + NADH in the cytosol. Mannonate oxidoreductase (EC 1.1.1.57), encoded by C201_RS01875 or C201_RS15035. MetaNetX MNXR3421.
- D-Galacturonate ⇌ D-Tagaturonate in the cytosol. glucuronate isomerase (D-galacturonate) (EC 5.3.1.12), encoded by C201_RS07725. MetaNetX MNXR84894.
- D-Altronate + NAD+ ⇌ H+ + NADH + D-Tagaturonate in the cytosol. tagaturonate reductase (EC 1.1.1.58), encoded by C201_RS15145. MetaNetX MNXR4977.
- 3-keto-L-gulonate-6-phosphate + H+ → CO2 + L-Xylulose 5-phosphate in the cytosol. 3-keto-L-gulonate 6-phosphate decarboxylase (EC 4.1.1.85), encoded by C201_RS02310. MetaNetX MNXR3177.
- L-Ribulose 5-phosphate ⇌ L-Xylulose 5-phosphate in the cytosol. L-ribulose-5-phosphate 3-epimerase (EC 5.1.3.22, 5.-.-.-), encoded by 1227813.3.3189_38.peg or 1227813.3.4020_37.peg. MetaNetX MNXR5347.
- D-Mannonate → 2-Dehydro-3-deoxy-D-gluconate + H2O in the cytosol. D-mannonate hydrolyase (EC 4.2.1.8), encoded by C201_RS01880. MetaNetX MNXR3617.
- L-Ribulose 5-phosphate ⇌ D-xylulose 5-phosphate(2-) in the cytosol. L-ribulose-phosphate 4-epimerase (EC 5.1.3.4), encoded by C201_RS21490. MetaNetX MNXR4588.
- ATP + L-xylulose ⇌ ADP + H+ + L-Xylulose 1-phosphate in the cytosol. Rhamnulokinase (EC 2.7.1.5), encoded by C201_RS03790. MetaNetX MNXR73818.
- aldehydo-D-xylose ⇌ D-xylulose in the cytosol. xylose isomerase (EC 5.3.1.5), no gene assigned. MetaNetX MNXR93714.
- 3-dehydro-L-gulonate + NADP+ ⇌ (4R,5S)-4,5,6-trihydroxy-2,3-dioxohexanoate + H+ + NADPH in the cytosol. 3-Dehydro-L-gulonate:NAD+ 2-oxidoreductase (EC 1.1.1.130), encoded by C201_RS05375. MetaNetX MNXR5409.
- (4R,5S)-4,5,6-trihydroxy-2,3-dioxohexanoate + H+ + NADH → 3-dehydro-L-gulonate + NAD+ in the cytosol. 2,3 dioxo-L-gulonate reductase (EC 1.1.1.-), encoded by C201_RS05375. MetaNetX MNXR1722.

Genes: C201_RS05375, C201_RS07210, C201_RS07730, C201_RS21485, C201_RS05635, C201_RS07725, C201_RS02310, C201_RS01875, C201_RS15035, C201_RS01880, 1227813.3.3189_38.peg, 1227813.3.4020_37.peg, C201_RS21490, C201_RS03790, C201_RS15145

Subsystem: Pentose and glucuronate interconversions